Taurine and hypotaurine metabolism in an organism or community that the file does not name
Subsystem of HOT1A3_2OrMore_nogap_model_SEED_model (wosnat/HOT1A3-model), a genome-scale metabolic model of an organism or community that the file does not name. It holds 3 reactions and 5 genes.
The model file names no subsystems; reactions are grouped by the subsystem or pathway that their identifiers have in BiGG, VMH, KEGG or MetaCyc, so a group may be only a fragment of its pathway.

1. acetyl CoA phosphate acetyltransferase, EC 2.3.1.8
   Phosphate + Acetyl-CoA -> CoA + Acetylphosphate  (cytosol_0)
   Genes: ACZ81_RS07135

2. ATP:acetate phosphotransferase, EC 2.7.2.1, 2.7.2.15
   ADP + Acetylphosphate -> ATP + Acetate  (cytosol_0)
   Genes: ACZ81_RS07130

3. 5 L glutamyl peptide taurine 5 glutamyltransferase, EC 2.3.2.2
   H+ + Taurine + (5-L-Glutamyl)-peptide <-> 5-Glutamyl-taurine + Peptide  (cytosol_0)
   Genes: ACZ81_RS02395 or ACZ81_RS11015 or ACZ81_RS01825

Genes: ACZ81_RS07130, ACZ81_RS07135, ACZ81_RS02395, ACZ81_RS11015, ACZ81_RS01825